One subsystem of Lactobacillus plantarum strain Nizo2494 (Tjmoutinho/Lactobacillus), a genome-scale metabolic model of Lactiplantibacillus plantarum: 4 reactions and 5 genes.
The model file names no subsystems; reactions are grouped by the subsystem or pathway that their identifiers have in BiGG, VMH, KEGG or MetaCyc, so a group may be only a fragment of its pathway.

reaction | equation | compartment | EC | gene rule | PMID
N-Acetyl-beta-alanine amidohydrolase | H2O + N-Acetyl-beta-alanine <=> Acetate + beta-Alanine | cytosol | 3.5.1.21 | 1590_._205_._peg_._1009 | -
3-aminopropanal:NAD+ oxidoreductase | NADH + 2 H+ + beta-Alanine <=> H2O + NAD + 3-Aminopropanal | cytosol | 1.2.1.-, 1.2.1.19, 1.2.1.3 | 1590_._205_._peg_._1326 | -
beta-alanyl-CoA ammonia-lyase (acryloyl-CoA-forming) | beta-Alanyl-CoA <=> NH3 + Acrylyl-CoA | cytosol | 4.3.1.6 | 1590_._205_._peg_._3096 | -
L-aspartate 1-carboxy-lyase (beta-alanine-forming) | L-Aspartate + H+ => CO2 + beta-Alanine | cytosol | 4.1.1.11, 4.1.1.15 | 1590_._205_._peg_._1725 or 1590_._205_._peg_._1726 | -

Genes: 1590_._205_._peg_._1009, 1590_._205_._peg_._3096, 1590_._205_._peg_._1725, 1590_._205_._peg_._1726, 1590_._205_._peg_._1326

Subsystem: beta-Alanine metabolism